One subsystem of Cucumber (AsaLap/PlantGEMs), a genome-scale metabolic model of an organism or community that the file does not name: 6 reactions and 43 genes.

reaction | equation | compartment | EC | gene rule | PMID
serine C-palmitoyltransferase, putative | Palmitoyl-CoA + L-Serine_c → 3-Dehydrosphinganine + CoA_c + CO2_c | cytosol | 2.3.1.50 | CsGy1G000210.1 or CsGy1G000210.1 | -
pyridoxal-dependent decarboxylase family protein | Sphinganine 1-phosphate → Hexadecanal + Ethanolamine phosphate | cytosol | 4.1.2.27 | CsGy6G007820.1 | -
pyridoxal-dependent decarboxylase family protein | Sphingosine 1-phosphate → Ethanolamine phosphate + Hexadecanal | cytosol | 4.1.2.27 | CsGy6G007820.1 | -
fatty acid desaturase family protein | Dihydroceramide + Reduced acceptor + Oxygen_c → N-Acylsphingosine + Acceptor + 2 H2O_c | cytosol | 1.14.-.- | CsGy6G008710.1 or CsGy6G000610.1 or CsGy5G002570.1 or CsGy1G023220.1 or CsGy6G033220.1 or CsGy6G019300.1 or CsGy1G005970.1 or CsGy5G020970.1 or CsGy6G008710.1 or CsGy2G015280.1 or CsGy6G030930.1 or CsGy5G021450.1 or CsGy5G021480.1 or CsGy5G021500.1 or CsGy5G021450.1 or CsGy5G021450.1 or CsGy5G028960.1 or CsGy4G017590.1 or CsGy1G009070.1 or CsGy1G005120.1 or CsGy3G031870.1 or CsGy3G035100.1 or CsGy1G012000.1 or CsGy6G031100.1 or CsGy7G000280.1 or CsGy6G030930.1 or CsGy6G007170.1 or CsGy6G027950.1 or CsGy6G027940.1 or CsGy2G026350.1 or CsGy6G007150.1 or CsGy2G026270.1 or CsGy2G026260.1 or CsGy6G027920.1 or CsGy6G027940.1 or CsGy6G027930.1 or CsGy6G027950.1 or CsGy6G027920.1 or CsGy6G007170.1 or CsGy2G026350.1 or CsGy2G026270.1 or CsGy2G026360.1 or CsGy6G027940.1 or CsGy6G027950.1 or CsGy6G027930.1 or CsGy6G007170.1 or CsGy6G027920.1 or CsGy2G026350.1 or CsGy2G026330.1 or CsGy2G026270.1 or CsGy2G026260.1 or CsGy6G027940.1 or CsGy6G027930.1 or CsGy6G027950.1 or CsGy6G027920.1 or CsGy6G007170.1 or CsGy2G026270.1 or CsGy2G026330.1 or CsGy2G026350.1 or CsGy2G026260.1 or CsGy2G026360.1 or CsGy6G007150.1 or CsGy6G027940.1 or CsGy6G027930.1 or CsGy6G027950.1 or CsGy6G007170.1 or CsGy6G027920.1 or CsGy2G026270.1 or CsGy2G026260.1 or CsGy2G026350.1 or CsGy6G007150.1 or CsGy2G026360.1 or CsGy6G027950.1 or CsGy6G027940.1 or CsGy6G027930.1 or CsGy6G007170.1 or CsGy6G027920.1 or CsGy2G026270.1 or CsGy2G026330.1 or CsGy2G026260.1 or CsGy2G026350.1 or CsGy2G026360.1 or CsGy6G007150.1 or CsGy6G007170.1 or CsGy6G027950.1 or CsGy2G026270.1 or CsGy6G027950.1 or CsGy6G027940.1 or CsGy6G027950.1 or CsGy6G031100.1 or CsGy7G000280.1 or CsGy5G025950.1 or CsGy6G003790.1 or CsGy5G025950.1 or CsGy6G003790.1 or CsGy5G007880.1 or CsGy2G015280.1 or CsGy7G017240.1 or CsGy5G028960.1 or CsGy4G017590.1 or CsGy6G027940.1 or CsGy6G027930.1 or CsGy6G027950.1 or CsGy2G026260.1 or CsGy6G027920.1 or CsGy1G023220.1 or CsGy6G000610.1 or CsGy5G002570.1 | -
glycosyl hydrolase family 35 protein | beta-D-Galactosyl-1,4-beta-D-glucosylceramide + H2O_c → Glucosylceramide + beta-D-Galactose | cytosol | 3.2.1.23 | CsGy5G027020.1 | -
alpha-galactosidase, putative / melibiase, putative / alpha-D-galactoside galactohydrolase, putative | Digalactosylceramide + H2O_c → Galactosylceramide + Galactose | cytosol | 3.2.1.22 | CsGy5G008730.1 or CsGy5G019950.1 or CsGy5G019940.1 | -

Subsystem: Sphingolipid metabolism